Proline Synthesis in Elusimicrobium minutum Pei191
Subsystem of Elusimicrobium minutum Pei191 SEED model (ModelSEED/ProjectNotebooks), a genome-scale metabolic model of Elusimicrobium minutum Pei191. It holds 5 reactions and 4 genes.

reaction | equation | compartment | EC | gene rule | PMID
rxn00179: ATP:L-glutamate 5-phosphotransferase | ATP + L-Glutamate + H+ <=> ADP + L-Glutamyl 5-phosphate | cytosol | 2.7.2.11 | peg.1440 | -
rxn02373: L-Glutamate-5-semialdehyde:NADP+ 5-oxidoreductase (phosphorylationg) | NADPH + L-Glutamyl 5-phosphate => NADP + Phosphate + L-Glutamate5-semialdehyde | cytosol | 1.2.1.41 | peg.1441 | -
rxn00929: L-Proline:NAD+ 5-oxidoreductase | NAD + L-Proline <=> NADH + H+ + 1-Pyrroline-5-carboxylate | cytosol | 1.5.1.2 | peg.1442 | -
rxn00931: L-Proline:NADP+ 5-oxidoreductase | NADP + L-Proline <=> NADPH + H+ + 1-Pyrroline-5-carboxylate | cytosol | 1.5.1.2 | peg.1442 | -
rxn00184: L-Glutamate:NADP+ oxidoreductase (deaminating) | H2O + NADP + L-Glutamate <=> NADPH + NH3 + 2-Oxoglutarate + H+ | cytosol | 1.4.1.3 | peg.545 | -